AGORA2 Streptococcus agalactiae MRI Z1 218: Pyruvate metabolism
Organism: Streptococcus agalactiae MRI Z1 218
23 reactions and 38 genes.

1. aldehyde dehydrogenase (aminoacetaldehyde, nad[c]), EC 1.2.1.3
   Aminoacetaldehyde + H2O + NAD+ <=> Glycine + 2 H+ + NADH  (cytosol)
   Genes: WP_000323650.1

2. acetate kinase, EC 2.7.2.1
   Acetate + ATP <=> Acetyl phosphate + ADP  (cytosol)
   Genes: WP_000047534.1 or SAG0166_RS0102060

3. phosphotransacetylase, EC 2.3.1.8
   Acetyl-CoA + phosphate <=> Acetyl phosphate + CoA  (cytosol)
   Genes: SAG0166_RS0109495 or WP_032455489.1

4. acetoin dehydrogenase, EC 1.1.1.5
   (R)-Acetoin + NAD+ => Diacetyl + H+ + NADH  (cytosol)
   Genes: SAG0166_RS0108160

5. (R)-Acetoin racemase
   (R)-Acetoin <=> (S)-Acetoin  (cytosol)
   Genes: SAG0166_RS0103840 or WP_000106178.1 or SAG0166_RS0104060

6. alcohol dehydrogenase (glycerol), EC 1.1.1.1
   D-Glyceraldehyde + H+ + NADH <=> Glycerol + NAD+  (cytosol)
   Genes: QOR44_RS07990 [WP_001200719.1] or SAG0166_RS0110405 or SAG0166_RS0110400

7. S lactate acetaldehyde lyase formate forming
   L-lactate => Acetaldehyde + Formate  (cytosol)
   Genes: SAG0166_RS0102890

8. acetaldehyde dehydrogenase (acetylating), EC 1.2.1.10
   Acetaldehyde + CoA + NAD+ <=> Acetyl-CoA + H+ + NADH  (cytosol)
   Genes: SAG0166_RS0110400

9. Acetyl-CoA:carbon-dioxide ligase (ADP-forming), EC 6.4.1.2
   Acetyl-CoA + Carboxybiotin-carboxyl-carrier protein => Holocarboxylase (biotin covalent bound to Lys residue of apoC) + Malonyl-CoA  (cytosol)
   Genes: SAG0166_RS0102490 and SAG0166_RS0102495

10. L-Lactate dehydrogenase, irreversible
   2 Ferricytochrome c + L-lactate => 2 Ferrocytochrome C + 2 H+ + Pyruvate  (cytosol)
   Genes: QOR44_RS04470 [WP_000127487.1] or SAG0166_RS0101365 or SAG0166_RS0103735 or WP_000197055.1

11. 2-aceto-2-hydroxybutanoate synthase, EC 2.2.1.6
   2-Oxobutanoate + H+ + Pyruvate => (S)-2-Aceto-2-hydroxybutanoate + CO2  (cytosol)
   Genes: alsS [WP_000140344.1]

12. D-Lactate Dehydrogenase, EC 1.1.1.28
   D-lactate + NAD+ <=> H+ + NADH + Pyruvate  (cytosol)
   Genes: SAG0166_RS0108580 or SAG0166_RS0108580

13. pyruvate formate lyase, EC 2.3.1.54
   CoA + Pyruvate => Acetyl-CoA + Formate  (cytosol)
   Genes: (SAG0166_RS0107010 or SAG0166_RS0101240) or (SAG0166_RS0105735 or SAG0166_RS0107040)

14. L-Lactate dehydrogenase (ubiquinone), EC 1.1.2.3
   L-lactate + Ubiquinone-8 => Pyruvate + Ubiquinol-8  (cytosol)
   Genes: QOR44_RS04470 [WP_000127487.1] or SAG0166_RS0101365 or SAG0166_RS0103735 or WP_000197055.1

15. L-Lactate dehydrogenase (menaquinone), EC 1.1.2.3
   L-lactate + Menaquinone 8 => Menaquinol 8 + Pyruvate  (cytosol)
   Genes: SAG0166_RS0103735 or WP_000197055.1 or QOR44_RS04470 [WP_000127487.1] or SAG0166_RS0101365

16. Malic Enzyme (NADP), EC 1.1.1.40
   L-malate + NADP+ => CO2 + NADPH + Pyruvate  (cytosol)
   Genes: SAG0166_RS0104460

17. phosphoenolpyruvate carboxylase, reversible, EC 4.1.1.31
   H+ + Oxaloacetate + phosphate <=> CO2 + H2O + Phosphoenolpyruvate  (cytosol)
   Genes: WP_000019267.1 or SAG0166_RS0108900

18. Dihydroxyacetone phosphotransferase, EC 2.7.1.121
   glycerone + Phosphoenolpyruvate => Dihydroxyacetone phosphate + Pyruvate  (cytosol)
   Genes: SAG0166_RS0100870 or SAG0166_RS0100870 or SAG0166_RS0100865 or SAG0166_RS0100860

19. Pyrophosphate:acetate phosphotransferase
   Acetate + Diphosphate => Acetyl phosphate + phosphate  (cytosol)
   Genes: arcC [WP_001074357.1] or WP_000237846.1 or SAG0166_RS0103165 or SAG0166_RS0103500

20. D-Lactate dehydrogenase irreversible, EC 1.1.2.4, 1.1.2.5
   2 Ferricytochrome c + D-lactate => 2 Ferrocytochrome C + 2 H+ + Pyruvate  (cytosol)
   Genes: SAG0166_RS0108580

21. Hydroxyacylglutathione Hydrolase, EC 3.1.2.6
   H2O + (R)-S-lactoylglutathionate(1-) => Reduced glutathione + H+ + D-lactate  (cytosol)
   Genes: SAG0166_RS0108155

22. Lactoylglutathione Lyase, EC 4.4.1.5
   Reduced glutathione + methylglyoxal => (R)-S-lactoylglutathionate(1-)  (cytosol)
   Genes: SAG0166_RS0105350 or gloA [WP_001116199.1]

23. D-lactate dehydrogenase, EC 1.1.2.4
   D-lactate + Ubiquinone-8 => Pyruvate + Ubiquinol-8  (cytosol)
   Genes: SAG0166_RS0108580